One subsystem of 1506471.0 (lanl/friendlyNets), a genome-scale metabolic model of Dakarella massiliensis: 6 reactions and 5 genes.
The model file names no subsystems; reactions are grouped by the subsystem or pathway that their identifiers have in BiGG, VMH, KEGG or MetaCyc, so a group may be only a fragment of its pathway.

1. UDP-N-acetylmuramate:NADP+ oxidoreductase, EC 1.1.1.158, 1.3.1.98
   NADP + UDP-MurNAc ⇌ UDP-N-acetylglucosamine enolpyruvate + NADPH + H+  (cytosol)
   Genes: WP_053101851.1

2. chitobiose N-acetylglucosaminohydrolase, EC 3.2.1.52
   Chitobiose + H2O → 2 N-Acetyl-D-glucosamine  (cytosol)
   Genes: WP_232422097.1

3. Acetyl-CoA:D-glucosamine-1-phosphate N-acetyltransferase, EC 2.3.1.157
   D-Glucosamine1-phosphate + Acetyl-CoA → N-Acetyl-D-glucosamine1-phosphate + CoA + H+  (cytosol)
   Genes: WP_049686545.1 and WP_049686545.1

4. UTP:N-acetyl-alpha-D-glucosamine-1-phosphate uridylyltransferase, EC 2.7.7.23
   UTP + N-Acetyl-D-glucosamine1-phosphate → PPi + UDP-N-acetylglucosamine  (cytosol)
   Genes: WP_049686545.1 and WP_049686545.1

5. Phosphoenolpyruvate:UDP-N-acetyl-D-glucosamine 1-carboxyvinyl-transferase, EC 2.5.1.7
   UDP-N-acetylglucosamine + Phosphoenolpyruvate → Phosphate + UDP-N-acetylglucosamine enolpyruvate  (cytosol)
   Genes: WP_049686520.1

6. D-Glucosamine 1-phosphate 1,6-phosphomutase, EC 5.4.2.10
   D-Glucosamine1-phosphate ⇌ D-Glucosamine phosphate  (cytosol)
   Genes: WP_022443815.1

Subsystem: Amino sugar and nucleotide sugar metabolism